Valine, leucine and isoleucine degradation in Pseudomonas putida KT2440
Subsystem of Pseudomonas_SEED_model (Devlin-Moyer/macaw), a genome-scale metabolic model of Pseudomonas putida KT2440. It holds 22 reactions and 24 genes.
The model file names no subsystems; reactions are grouped by the subsystem or pathway that their identifiers have in BiGG, VMH, KEGG or MetaCyc, so a group may be only a fragment of its pathway.

reaction | equation | compartment | EC | gene rule | PMID
rxn02933_c0: (2S,3S)-3-hydroxy-2-methylbutanoyl-CoA:NAD+ oxidoreductase | NAD + 2-methyl-3-hydroxy-butyryl-CoA ⇌ NADH + H+ + 2-Methylacetoacetyl-CoA | cytosol_0 | 1.1.1.178, 1.1.1.35 | ((PP_2136 or PP_2047) and unknown gene) or (PP_2047 or PP_2136) | -
rxn00676_c0: acetyl CoA propanoyl CoA 2 C acetyltransferase | Acetyl-CoA + Propionyl-CoA ⇌ CoA + 2-Methylacetoacetyl-CoA | cytosol_0 | 2.3.1.16, 2.3.1.9 | PP_2215 or (PP_2051 or PP_0582 or PP_3754 or PP_3355 or PP_2137) | -
rxn01925_c0: 2 methylpropanoyl CoA enzyme N6 dihydrolipoyllysine S 2 methylpropanoyltransferase | Dihydrolipoamide + Isobutyryl-CoA ⇌ CoA + S-(2-Methylpropionyl)-dihydrolipoamide | cytosol_0 | 2.3.1.168 | PP_4403 | -
rxn07431_c0: rxn07431 | Lipoamide + 2-Methyl-1-hydroxypropyl-TPP ⇌ TPP + S-(2-Methylpropionyl)-dihydrolipoamide | cytosol_0 | 1.2.4.4 | PP_4402 and PP_4401 | -
rxn07434_c0: rxn07434 | TPP + H+ + 3MOP → CO2 + 2-Methyl-1-hydroxybutyl-TPP | cytosol_0 | 1.2.4.4 | PP_4401 and PP_4402 | -
rxn07435_c0: rxn07435 | Lipoamide + 2-Methyl-1-hydroxybutyl-TPP ⇌ TPP + S-(2-Methylbutanoyl)-dihydrolipoamide-E | cytosol_0 | 1.2.4.4 | PP_4401 and PP_4402 | -
rxn07433_c0: rxn07433 | Lipoamide + 3-Methyl-1-hydroxybutyl-TPP ⇌ TPP + S-(3-Methylbutanoyl)-dihydrolipoamide-E | cytosol_0 | 1.2.4.4 | PP_4401 and PP_4402 | -
rxn07430_c0: rxn07430 | TPP + H+ + 3-Methyl-2-oxobutanoate → CO2 + 2-Methyl-1-hydroxypropyl-TPP | cytosol_0 | 1.2.4.4 | PP_4401 and PP_4402 | -
rxn07432_c0: rxn07432 | TPP + H+ + 4MOP → CO2 + 3-Methyl-1-hydroxybutyl-TPP | cytosol_0 | 1.2.4.4 | PP_4402 and PP_4401 | -
rxn06586_c0: 3 methylbutanoyl CoA enzyme N6 dihydrolipoyllysine S 3 methylbutanoyltransferase | Dihydrolipoamide + Isovaleryl-CoA ⇌ CoA + S-(3-Methylbutanoyl)-dihydrolipoamide-E | cytosol_0 | 2.3.1.168 | PP_4403 | -
rxn06335_c0: S 2 methylbutanoyl CoA enzyme N6 dihydrolipoyllysine S 2 methylbutanoyltransferase | Dihydrolipoamide + 2-Methylbutyryl-CoA ⇌ CoA + S-(2-Methylbutanoyl)-dihydrolipoamide-E | cytosol_0 | 2.3.1.168 | PP_4403 | -
rxn01504_c0: S 3 Hydroxy 3 methylglutaryl CoA hydro lyase trans 3 methylglutaconyl CoA forming | HMG-CoA ⇌ H2O + 3-Methylglutaconyl-CoA | cytosol_0 | 4.2.1.18 | PP_4066 or PP_4066 | -
rxn02889_c0: 3-Methylcrotonoyl-CoA:carbon-dioxide ligase (ADP-forming) | ATP + H2CO3 + Dimethylacryloyl-CoA ⇌ ADP + Phosphate + H+ + 3-Methylglutaconyl-CoA | cytosol_0 | 6.4.1.4 | PP_4067 or (PP_4065 and unknown gene) | -
rxn01575_c0: L-Isoleucine:2-oxoglutarate aminotransferase | 2-Oxoglutarate + L-Isoleucine ⇌ L-Glutamate + 3MOP | cytosol_0 | 2.6.1.42 | PP_3511 | -
rxn00903_c0: L-Valine:2-oxoglutarate aminotransferase | 2-Oxoglutarate + L-Valine ⇌ L-Glutamate + 3-Methyl-2-oxobutanoate | cytosol_0 | 2.6.1.42, 2.6.1.6 | PP_3511 | -
rxn00806_c0: L-Leucine:2-oxoglutarate aminotransferase | 2-Oxoglutarate + L-Leucine ⇌ L-Glutamate + 4MOP | cytosol_0 | 2.6.1.42, 2.6.1.6, 2.6.1.67 | PP_3511 | -
rxn02949_c0: (S)-3-Hydroxyisobutyryl-CoA hydro-lyase | H2O + Methacrylyl-CoA ⇌ (S)-3-Hydroxyisobutyryl-CoA | cytosol_0 | 4.2.1.17 | PP_2047 or PP_3732 or PP_2136 | -
rxn03433_c0: (S)-3-Hydroxyisobutyryl-CoA hydrolase | H2O + (S)-3-Hydroxyisobutyryl-CoA → CoA + H+ + 3-Hydroxyisobutyrate | cytosol_0 | 3.1.2.4 | (PP_1412 or PP_3491) or (PP_1412 or PP_3491) | -
rxn02934_c0: (2S,3S)-3-Hydroxy-2-methylbutanoyl-CoA hydro-liase | 2-methyl-3-hydroxy-butyryl-CoA ⇌ H2O + Tiglyl-CoA | cytosol_0 | 4.2.1.17 | PP_2136 or PP_3732 or PP_2047 | -
rxn01996_c0: Methylmalonyl CoA epimerase | L-methylmalonyl-CoA ⇌ D-methylmalonyl-CoA | cytosol_0 | 5.1.99.1 | PP_4310 | -
rxn02866_c0: 3-Methylbutanoyl-CoA:(acceptor) 2,3-oxidoreductase | FADH2 + Dimethylacryloyl-CoA → FAD + H+ + Isovaleryl-CoA | cytosol_0 | 1.3.8.4, 1.3.99.10, 1.3.99.3 | PP_4064 | -
rxn02925_c0: L-Alanine:3-oxopropanoate aminotransferase | L-Alanine + 3-Oxo-2-methylpropanoate ⇌ Pyruvate + L-3-Amino-isobutyrate | cytosol_0 | 2.6.1.18 | PP_0596 or PP_2180 or PP_2588 or PP_5182 | -

Genes: PP_4402, PP_4401, PP_1412, PP_3491, PP_2136, PP_2047, PP_4403, PP_4066, PP_3511, PP_3732, PP_4310, PP_4064, PP_0596, PP_2180, PP_2588, PP_5182, PP_4067, PP_4065, PP_2215, PP_2051, PP_0582, PP_3754, PP_3355, PP_2137